One subsystem of Plasmodium cynomolgi strain B_GCF_000321355.1.faa (wupeng1998/PEAR), a genome-scale metabolic model of Plasmodium cynomolgi strain B: 3 reactions and 1 gene.
The model file names no subsystems; reactions are grouped by the subsystem or pathway that their identifiers have in BiGG, VMH, KEGG or MetaCyc, so a group may be only a fragment of its pathway.

reaction | equation | compartment | EC | gene rule | PMID
Glycine cleavage system, cytosol | CO2 + 5,10-Methylenetetrahydrofolate + NADH + Ammonium → Glycine + NAD+ + 5,6,7,8-Tetrahydrofolate | cytosol | 1.4.4.2, 1.8.1.4, 2.1.2.10 | - | -
Nitrate reductase (NADH) | H+ + NADH + Nitrate → H2O + NAD+ + Nitrite | cytosol | 1.7.1.1, 1.7.1.2 | XP_004221702.1 | -
Nitrite Reductase (NADPH) | 5 H+ + 3 NADPH + Nitrite → 2 H2O + 3 NADP+ + Ammonium | cytosol | 1.7.1.4 | - | -

Subsystem: Nitrogen metabolism